Exchange and demand reactions in Lactobacillus acidophilus La-14
Subsystem of 1314884.3 (emmamglass/ProbioticsAndWomensHealth), a genome-scale metabolic model of Lactobacillus acidophilus La-14. It holds 49 reactions.

Boundary reactions, extracellular, both ways: Fe2+; PAN; Mg; Folate; Trithionate; Ca2+; Mn2+; Cl-; Co2+; Deoxyuridine; Thiamin; Riboflavin; L-Methionine; Pyridoxol; L-Histidine; L-Leucine; XAN; Citrulline; L-Tryptophan; H2CO3; Deoxyadenosine; Thyminose; L-Glutamate; L-Cysteine; Na+; BIOT; L-Phenylalanine; L-Proline; Phosphate; L-Tyrosine; Nicotinamide; L-Valine; K+; H+; H2O; Nitrite; Ubiquinol-8; L-Alanine; L-Arginine; L-Asparagine; L-Aspartate; L-Glutamine; Glycine; L-Isoleucine; L-Lysine; L-Serine; L-Threonine; D-Glucose.

Boundary reactions, cytosol, leaves the system: Biomass.